SRR22360828_bin.6 (ParkinsonLab/Chicken_microbiome): methylerythritol phosphate pathway I
Organism: an organism or community that the file does not name
4 reactions and 2 genes.

- CTP + 2-C-methyl-D-erythritol4-phosphate <=> PPi + 4--cytidine5-diphospho-2-C-methyl-D-erythritol in the cytosol. CTP: 2-C-Methyl-D-erythritol 4-phosphate cytidylyltransferase (EC 2.7.7.60), encoded by k141_77483_1459_2583. KEGG R05633; MetaNetX MNXR96807.
- 2-phospho-4--cytidine5-diphospho-2-C-methyl-D-erythritol => CMP + 2-C-methyl-D-erythritol2-4-cyclodiphosphate in the cytosol. 2-Phospho-4-(cytidine 5'-diphospho)-2-C-methyl-D-erythritol CMP-lyase (cyclizing) (EC 4.6.1.12), encoded by k141_77483_1459_2583. KEGG R05637; MetaNetX MNXR101424.
- H+ + NADH + 2-C-methyl-D-erythritol2-4-cyclodiphosphate => H2O + NAD + 1-Hydroxy-2-methyl-2-butenyl 4-diphosphate in the cytosol. 2C-methyl-D-erythritol 2,4 cyclodiphosphate dehydratase (EC 1.17.7.3), encoded by k141_65101_4_837.
- 2 H+ + 2-C-methyl-D-erythritol2-4-cyclodiphosphate + 2 Reducedferredoxins-c0 => H2O + 1-Hydroxy-2-methyl-2-butenyl 4-diphosphate + 2 Oxidizedferredoxins-c0 in the cytosol. (E)-4-hydroxy-3-methylbut-2-enyl-diphosphate synthase (EC 1.17.7.3), encoded by k141_65101_4_837.